Reactions with no subsystem in an organism or community that the file does not name (part 2 of 3)
Subsystem of Pseudomonas_E_sp__S3_bc03__testmultiplegenomes_RAST_fbamodel_SEED_model (TheMEMOLab/SalmonMicrobialGenomeAtlas_SMGA), a genome-scale metabolic model of an organism or community that the file does not name. It holds 348 reactions and 274 genes.

- 2 H+ + phosphatidylserine ditetradec-7-enoyl -> CO2 + phosphatidylethanolamine ditetradec-7-enoyl in the cytosol_0. Phosphatidylserine decarboxylase (n-C14:1) (EC 4.1.1.65), encoded by Pseudomonas_E_sp._S3_bc03__testmultiplegenomes.RAST.CDS.2178.
- L-Serine + CDP-1,2-dihexadecanoylglycerol -> CMP + 2 H+ + phosphatidylserine dihexadecanoyl in the cytosol_0. Phosphatidylserine syntase (n-C16:0) (EC 2.7.8.8), encoded by Pseudomonas_E_sp._S3_bc03__testmultiplegenomes.RAST.CDS.3754 or Pseudomonas_E_sp._S3_bc03__testmultiplegenomes.RAST.CDS.5979.
- 2 H+ + phosphatidylserine dihexadecanoyl -> CO2 + phosphatidylethanolamine dihexadecanoyl in the cytosol_0. Phosphatidylserine decarboxylase (n-C16:0) (EC 4.1.1.65), encoded by Pseudomonas_E_sp._S3_bc03__testmultiplegenomes.RAST.CDS.2178.
- Glycerol-3-phosphate + fa12coa -> CoA + 1-anteisoheptadecanoyl-sn-glycerol 3-phosphate in the cytosol_0. anteisoheptadecanoyl-glycerol-3-phosphate O-acyltransferase (EC 2.3.1.15), encoded by Pseudomonas_E_sp._S3_bc03__testmultiplegenomes.RAST.CDS.1576.
- H+ + Glycerol-3-phosphate + Palmitoyl-CoA -> CoA + 1-hexadecanoyl-sn-glycerol 3-phosphate in the cytosol_0. glycerol 3 phosphate acyl coa acyltransferase 16 0 (EC 2.3.1.15), encoded by Pseudomonas_E_sp._S3_bc03__testmultiplegenomes.RAST.CDS.1576.
- Glycerol-3-phosphate + CDP-1,2-dianteisoheptadecanoylglycerol <-> CMP + Dianteisoheptadecanoylphosphatidylglycerophosphate in the cytosol_0. anteisoheptadecanoyl-CDPdiacylglycerol:sn-glycerol-3-phosphate 3-phosphatidyltransferase (EC 2.7.8.5), encoded by Pseudomonas_E_sp._S3_bc03__testmultiplegenomes.RAST.CDS.6052.
- H2O + Dianteisoheptadecanoylphosphatidylglycerophosphate -> Phosphate + H+ + Dianteisoheptadecanoylphosphatidylglycerol in the cytosol_0. anteisoheptadecanoyl-Phosphatidylglycerophosphate phosphohydrolase (EC 3.1.3.27), encoded by Pseudomonas_E_sp._S3_bc03__testmultiplegenomes.RAST.CDS.3514.
- Glycerol-3-phosphate + CDP-1,2-diisoheptadecanoylglycerol <-> CMP + Diisoheptadecanoylphosphatidylglycerophosphate in the cytosol_0. isoheptadecanoyl-CDPdiacylglycerol:sn-glycerol-3-phosphate 3-phosphatidyltransferase (EC 2.7.8.5), encoded by Pseudomonas_E_sp._S3_bc03__testmultiplegenomes.RAST.CDS.6052.
- H2O + Diisoheptadecanoylphosphatidylglycerophosphate -> Phosphate + H+ + Diisoheptadecanoylphosphatidylglycerol in the cytosol_0. isoheptadecanoyl-Phosphatidylglycerophosphate phosphohydrolase (EC 3.1.3.27), encoded by Pseudomonas_E_sp._S3_bc03__testmultiplegenomes.RAST.CDS.3514.
- H2O + 1-hexadec-9-enoyl-sn-glycerol 3-phosphate <-> 2 H+ + Glycerol-3-phosphate + hexadecenoate in the cytosol_0. Lysophospholipase L1 (2-acylglycerophosphotidate, n-C16:1) (periplasm) (EC 3.1.1.5), encoded by Pseudomonas_E_sp._S3_bc03__testmultiplegenomes.RAST.CDS.3118 or Pseudomonas_E_sp._S3_bc03__testmultiplegenomes.RAST.CDS.3117 or Pseudomonas_E_sp._S3_bc03__testmultiplegenomes.RAST.CDS.4255.
- Glycerol-3-phosphate + CDP-1,2-diisotetradecanoylglycerol <-> CMP + Diisotetradecanoylphosphatidylglycerophosphate in the cytosol_0. isotetradecanoyl-CDPdiacylglycerol:sn-glycerol-3-phosphate 3-phosphatidyltransferase (EC 2.7.8.5), encoded by Pseudomonas_E_sp._S3_bc03__testmultiplegenomes.RAST.CDS.6052.
- H2O + Diisotetradecanoylphosphatidylglycerophosphate -> Phosphate + H+ + Diisotetradecanoylphosphatidylglycerol in the cytosol_0. isotetradecanoyl-Phosphatidylglycerophosphate phosphohydrolase (EC 3.1.3.27), encoded by Pseudomonas_E_sp._S3_bc03__testmultiplegenomes.RAST.CDS.3514.
- Glycerol-3-phosphate + CDP-1,2-didodecanoylglycerol <-> CMP + Phosphatidylglycerophosphate didodecanoyl in the cytosol_0. Phosphatidylglycerol synthase (n-C12:0) (EC 2.7.8.5), encoded by Pseudomonas_E_sp._S3_bc03__testmultiplegenomes.RAST.CDS.6052.
- H2O + Phosphatidylglycerophosphate didodecanoyl -> Phosphate + H+ + Phosphatidylglycerol didodecanoyl in the cytosol_0. phosphatidylglycerol phosphate phosphatase (n-C14:0) (EC 3.1.3.27), encoded by Pseudomonas_E_sp._S3_bc03__testmultiplegenomes.RAST.CDS.3514.
- Glycerol-3-phosphate + CDP-1,2-dihexadec-9-enoylglycerol <-> CMP + Phosphatidylglycerophosphate dihexadec-9-enoyl in the cytosol_0. Phosphatidylglycerol synthase (n-C16:1) (EC 2.7.8.5), encoded by Pseudomonas_E_sp._S3_bc03__testmultiplegenomes.RAST.CDS.6052.
- H2O + Phosphatidylglycerophosphate dihexadec-9-enoyl -> Phosphate + H+ + Phosphatidylglycerol dihexadec-9-enoyl in the cytosol_0. phosphatidylglycerol phosphate phosphatase (n-C16:1) (EC 3.1.3.27), encoded by Pseudomonas_E_sp._S3_bc03__testmultiplegenomes.RAST.CDS.3514.
- H2O + 1-Acyl-sn-glycero-3-phosphoglycerol hexadec-9-enoyl <-> H+ + Glycerophosphoglycerol + hexadecenoate in the cytosol_0. Lysophospholipase L1 (2-acylglycerophosphoglycerol, n-C16:1) (periplasm) (EC 3.1.1.5), encoded by Pseudomonas_E_sp._S3_bc03__testmultiplegenomes.RAST.CDS.3117 or Pseudomonas_E_sp._S3_bc03__testmultiplegenomes.RAST.CDS.4255 or Pseudomonas_E_sp._S3_bc03__testmultiplegenomes.RAST.CDS.3118.
- H2O + Glycerophosphoglycerol -> H+ + Glycerol-3-phosphate + Glycerol in the cytosol_0. Glycerophosphodiester phosphodiesterase (Glycerophosphoglycerol) (EC 3.1.4.46), encoded by Pseudomonas_E_sp._S3_bc03__testmultiplegenomes.RAST.CDS.4890.
- H2O + 2-Acyl-sn-glycero-3-phosphoglycerol dodecanoyl <-> H+ + ddca + Glycerophosphoglycerol in the cytosol_0. Lysophospholipase L2 (2-acylglycerophosphoglycerol, n-C12:0) (EC 3.1.1.5), encoded by Pseudomonas_E_sp._S3_bc03__testmultiplegenomes.RAST.CDS.3118 or Pseudomonas_E_sp._S3_bc03__testmultiplegenomes.RAST.CDS.4255 or Pseudomonas_E_sp._S3_bc03__testmultiplegenomes.RAST.CDS.3117.
- H2O + 1-Acyl-sn-glycero-3-phosphoethanolamine dodecanoyl <-> H+ + Glycerophosphoethanolamine + ddca in the cytosol_0. Lysophospholipase L1 (2-acylglycerophosphoethanolamine, n-C12:0) (periplasm) (EC 3.1.1.5), encoded by Pseudomonas_E_sp._S3_bc03__testmultiplegenomes.RAST.CDS.3118 or Pseudomonas_E_sp._S3_bc03__testmultiplegenomes.RAST.CDS.4255 or Pseudomonas_E_sp._S3_bc03__testmultiplegenomes.RAST.CDS.3117.
- H2O + 2-Acyl-sn-glycero-3-phosphoethanolamine octadec-11-enoyl <-> H+ + Glycerophosphoethanolamine + octadecenoate in the cytosol_0. Lysophospholipase L2 (2-acylglycerophosphoethanolamine, n-C18:1) (EC 3.1.1.5), encoded by Pseudomonas_E_sp._S3_bc03__testmultiplegenomes.RAST.CDS.3117 or Pseudomonas_E_sp._S3_bc03__testmultiplegenomes.RAST.CDS.4255 or Pseudomonas_E_sp._S3_bc03__testmultiplegenomes.RAST.CDS.3118.
- H2O + 2-Acyl-sn-glycero-3-phosphoethanolamine (n-C18:0) <-> H+ + Glycerophosphoethanolamine + ocdca in the cytosol_0. Lysophospholipase L2 (2-acylglycerophosphoethanolamine, n-C18:0) (EC 3.1.1.5), encoded by Pseudomonas_E_sp._S3_bc03__testmultiplegenomes.RAST.CDS.3118 or Pseudomonas_E_sp._S3_bc03__testmultiplegenomes.RAST.CDS.4255 or Pseudomonas_E_sp._S3_bc03__testmultiplegenomes.RAST.CDS.3117.
- H2O + 1-Acyl-sn-glycero-3-phosphoethanolamine tetradecanoyl <-> H+ + Glycerophosphoethanolamine + Myristic acid in the cytosol_0. Lysophospholipase L1 (2-acylglycerophosphoethanolamine, n-C14:0) (periplasm) (EC 3.1.1.5), encoded by Pseudomonas_E_sp._S3_bc03__testmultiplegenomes.RAST.CDS.3118 or Pseudomonas_E_sp._S3_bc03__testmultiplegenomes.RAST.CDS.3117 or Pseudomonas_E_sp._S3_bc03__testmultiplegenomes.RAST.CDS.4255.
- H2O + 1-Acyl-sn-glycero-3-phosphoethanolamine hexadecanoyl <-> H+ + Palmitate + Glycerophosphoethanolamine in the cytosol_0. Lysophospholipase L1 (2-acylglycerophosphoethanolamine, n-C16:0) (periplasm) (EC 3.1.1.5), encoded by Pseudomonas_E_sp._S3_bc03__testmultiplegenomes.RAST.CDS.4255 or Pseudomonas_E_sp._S3_bc03__testmultiplegenomes.RAST.CDS.3117 or Pseudomonas_E_sp._S3_bc03__testmultiplegenomes.RAST.CDS.3118.
- H2O + 1-Acyl-sn-glycero-3-phosphoglycerol hexadecanoyl <-> H+ + Palmitate + Glycerophosphoglycerol in the cytosol_0. Lysophospholipase L1 (2-acylglycerophosphoglycerol, n-C16:0) (periplasm) (EC 3.1.1.5), encoded by Pseudomonas_E_sp._S3_bc03__testmultiplegenomes.RAST.CDS.3117 or Pseudomonas_E_sp._S3_bc03__testmultiplegenomes.RAST.CDS.4255 or Pseudomonas_E_sp._S3_bc03__testmultiplegenomes.RAST.CDS.3118.
- H2O + 1-Acyl-sn-glycero-3-phosphoglycerol octadecanoyl <-> H+ + ocdca + Glycerophosphoglycerol in the cytosol_0. Lysophospholipase L1 (2-acylglycerophosphoglycerol, n-C18:0) (periplasm) (EC 3.1.1.5), encoded by Pseudomonas_E_sp._S3_bc03__testmultiplegenomes.RAST.CDS.3117 or Pseudomonas_E_sp._S3_bc03__testmultiplegenomes.RAST.CDS.4255 or Pseudomonas_E_sp._S3_bc03__testmultiplegenomes.RAST.CDS.3118.
- ATP + ocdca + 2-Acyl-sn-glycero-3-phosphoethanolamine (n-C18:0) -> PPi + AMP + H+ + phosphatidylethanolamine dioctadecanoyl in the cytosol_0. 2-acyl-glycerophospho-ethanolamine acyltransferase (n-C18:0) (EC 2.3.1.40), encoded by Pseudomonas_E_sp._S3_bc03__testmultiplegenomes.RAST.CDS.952.
- ATP + ocdca + 2-Acyl-sn-glycero-3-phosphoglycerol octadecanoyl -> PPi + AMP + H+ + Phosphatidylglycerol dioctadecanoyl in the cytosol_0. 2-acyl-glycerophospho-glycerol acyltransferase (n-C18:0) (EC 2.3.1.40), encoded by Pseudomonas_E_sp._S3_bc03__testmultiplegenomes.RAST.CDS.952.
- H2O + 2-Acyl-sn-glycero-3-phosphoglycerol octadecanoyl <-> H+ + ocdca + Glycerophosphoglycerol in the cytosol_0. Lysophospholipase L2 (2-acylglycerophosphoglycerol, n-C18:0) (EC 3.1.1.5), encoded by Pseudomonas_E_sp._S3_bc03__testmultiplegenomes.RAST.CDS.3118 or Pseudomonas_E_sp._S3_bc03__testmultiplegenomes.RAST.CDS.4255 or Pseudomonas_E_sp._S3_bc03__testmultiplegenomes.RAST.CDS.3117.
- H+ + 2-octadecanoyl-sn-glycerol 3-phosphate + ocdca -> 1,2-dioctadecanoyl-sn-glycerol 3-phosphate + H2O in the cytosol_0. Phospholipase A1 (phosphatidate, n-C18:0) (periplasm) (EC 3.1.1.32), encoded by unknown gene.
- CTP + 1,2-dioctadecanoyl-sn-glycerol 3-phosphate -> PPi + H+ + CDP-1,2-dioctadecanoylglycerol in the cytosol_0. CDP-diacylglycerol synthetase (n-C18:0) (EC 2.7.7.41), encoded by Pseudomonas_E_sp._S3_bc03__testmultiplegenomes.RAST.CDS.1554.
- H2O + 1-Acyl-sn-glycero-3-phosphoglycerol tetradec-7-enoyl <-> H+ + Glycerophosphoglycerol + tetradecenoate in the cytosol_0. Lysophospholipase L1 (2-acylglycerophosphoglycerol, n-C14:1) (periplasm) (EC 3.1.1.5), encoded by Pseudomonas_E_sp._S3_bc03__testmultiplegenomes.RAST.CDS.3117 or Pseudomonas_E_sp._S3_bc03__testmultiplegenomes.RAST.CDS.4255 or Pseudomonas_E_sp._S3_bc03__testmultiplegenomes.RAST.CDS.3118.
- H2O + 2-Acyl-sn-glycero-3-phosphoglycerol tetradecanoyl <-> H+ + Glycerophosphoglycerol + Myristic acid in the cytosol_0. Lysophospholipase L2 (2-acylglycerophosphoglycerol, n-C14:0) (EC 3.1.1.5), encoded by Pseudomonas_E_sp._S3_bc03__testmultiplegenomes.RAST.CDS.3118 or Pseudomonas_E_sp._S3_bc03__testmultiplegenomes.RAST.CDS.4255 or Pseudomonas_E_sp._S3_bc03__testmultiplegenomes.RAST.CDS.3117.
- H2O + 2-Acyl-sn-glycero-3-phosphoglycerol octadec-11-enoyl <-> H+ + Glycerophosphoglycerol + octadecenoate in the cytosol_0. Lysophospholipase L2 (2-acylglycerophosphoglycerol, n-C18:1) (EC 3.1.1.5), encoded by Pseudomonas_E_sp._S3_bc03__testmultiplegenomes.RAST.CDS.3117 or Pseudomonas_E_sp._S3_bc03__testmultiplegenomes.RAST.CDS.4255 or Pseudomonas_E_sp._S3_bc03__testmultiplegenomes.RAST.CDS.3118.
- H2O + 1-Acyl-sn-glycero-3-phosphoglycerol dodecanoyl <-> H+ + ddca + Glycerophosphoglycerol in the cytosol_0. Lysophospholipase L1 (2-acylglycerophosphoglycerol, n-C12:0) (periplasm) (EC 3.1.1.5), encoded by Pseudomonas_E_sp._S3_bc03__testmultiplegenomes.RAST.CDS.3118 or Pseudomonas_E_sp._S3_bc03__testmultiplegenomes.RAST.CDS.3117 or Pseudomonas_E_sp._S3_bc03__testmultiplegenomes.RAST.CDS.4255.
- H2O + 1-Acyl-sn-glycero-3-phosphoglycerol tetradecanoyl <-> H+ + Glycerophosphoglycerol + Myristic acid in the cytosol_0. Lysophospholipase L1 (2-acylglycerophosphoglycerol, n-C14:0) (periplasm) (EC 3.1.1.5), encoded by Pseudomonas_E_sp._S3_bc03__testmultiplegenomes.RAST.CDS.4255 or Pseudomonas_E_sp._S3_bc03__testmultiplegenomes.RAST.CDS.3117 or Pseudomonas_E_sp._S3_bc03__testmultiplegenomes.RAST.CDS.3118.
- H2O + 1-Acyl-sn-glycero-3-phosphoglycerol octadec-11-enoyl <-> H+ + Glycerophosphoglycerol + octadecenoate in the cytosol_0. Lysophospholipase L1 (2-acylglycerophosphoglycerol, n-C18:1) (periplasm) (EC 3.1.1.5), encoded by Pseudomonas_E_sp._S3_bc03__testmultiplegenomes.RAST.CDS.3117 or Pseudomonas_E_sp._S3_bc03__testmultiplegenomes.RAST.CDS.4255 or Pseudomonas_E_sp._S3_bc03__testmultiplegenomes.RAST.CDS.3118.
- H2O + 2-Acyl-sn-glycero-3-phosphoglycerol hexadec-9-enoyl <-> H+ + Glycerophosphoglycerol + hexadecenoate in the cytosol_0. Lysophospholipase L2 (2-acylglycerophosphoglycerol, n-C16:1) (EC 3.1.1.5), encoded by Pseudomonas_E_sp._S3_bc03__testmultiplegenomes.RAST.CDS.4255 or Pseudomonas_E_sp._S3_bc03__testmultiplegenomes.RAST.CDS.3117 or Pseudomonas_E_sp._S3_bc03__testmultiplegenomes.RAST.CDS.3118.
- ATP + hexadecenoate + 2-Acyl-sn-glycero-3-phosphoglycerol hexadec-9-enoyl -> PPi + AMP + H+ + Phosphatidylglycerol dihexadec-9-enoyl in the cytosol_0. 2-acyl-glycerophospho-glycerol acyltransferase (n-C16:1) (EC 2.3.1.40), encoded by Pseudomonas_E_sp._S3_bc03__testmultiplegenomes.RAST.CDS.952.
- ATP + CoA + hexadecenoate -> PPi + AMP + Hexadecenoyl-CoA in the cytosol_0. fatty-acid--CoA ligase (hexadecenoate), peroxisomal, encoded by Pseudomonas_E_sp._S3_bc03__testmultiplegenomes.RAST.CDS.4256 or Pseudomonas_E_sp._S3_bc03__testmultiplegenomes.RAST.CDS.4529 or Pseudomonas_E_sp._S3_bc03__testmultiplegenomes.RAST.CDS.4257.
- H2O + 2-Acyl-sn-glycero-3-phosphoethanolamine hexadec-9-enoyl <-> H+ + Glycerophosphoethanolamine + hexadecenoate in the cytosol_0. Lysophospholipase L2 (2-acylglycerophosphoethanolamine, n-C16:1) (EC 3.1.1.5), encoded by Pseudomonas_E_sp._S3_bc03__testmultiplegenomes.RAST.CDS.3118 or Pseudomonas_E_sp._S3_bc03__testmultiplegenomes.RAST.CDS.3117 or Pseudomonas_E_sp._S3_bc03__testmultiplegenomes.RAST.CDS.4255.
- H2O + 1-Acyl-sn-glycero-3-phosphoethanolamine tetradec-7-enoyl <-> H+ + Glycerophosphoethanolamine + tetradecenoate in the cytosol_0. Lysophospholipase L1 (2-acylglycerophosphoethanolamine, n-C14:1) (periplasm) (EC 3.1.1.5), encoded by Pseudomonas_E_sp._S3_bc03__testmultiplegenomes.RAST.CDS.3118 or Pseudomonas_E_sp._S3_bc03__testmultiplegenomes.RAST.CDS.3117 or Pseudomonas_E_sp._S3_bc03__testmultiplegenomes.RAST.CDS.4255.
- ATP + tetradecenoate + 2-Acyl-sn-glycero-3-phosphoethanolamine tetradec-7-enoyl -> PPi + AMP + H+ + phosphatidylethanolamine ditetradec-7-enoyl in the cytosol_0. 2-acyl-glycerophospho-ethanolamine acyltransferase (n-C14:1) (EC 2.3.1.40), encoded by Pseudomonas_E_sp._S3_bc03__testmultiplegenomes.RAST.CDS.952.
- ATP + octadecenoate + 2-Acyl-sn-glycero-3-phosphoglycerol octadec-11-enoyl -> PPi + AMP + H+ + Phosphatidylglycerol dioctadec-11-enoyl in the cytosol_0. 2-acyl-glycerophospho-glycerol acyltransferase (n-C18:1) (EC 2.3.1.40), encoded by Pseudomonas_E_sp._S3_bc03__testmultiplegenomes.RAST.CDS.952.
- ATP + octadecenoate + 2-Acyl-sn-glycero-3-phosphoethanolamine octadec-11-enoyl -> PPi + AMP + H+ + phosphatidylethanolamine dioctadec-11-enoyl in the cytosol_0. 2-acyl-glycerophospho-ethanolamine acyltransferase (n-C18:1) (EC 2.3.1.40), encoded by Pseudomonas_E_sp._S3_bc03__testmultiplegenomes.RAST.CDS.952.
- ATP + CoA + octadecenoate -> PPi + AMP + Octadecenoyl-CoA in the cytosol_0. fatty-acid--CoA ligase (octadecenoate), encoded by Pseudomonas_E_sp._S3_bc03__testmultiplegenomes.RAST.CDS.4257 or Pseudomonas_E_sp._S3_bc03__testmultiplegenomes.RAST.CDS.4529 or Pseudomonas_E_sp._S3_bc03__testmultiplegenomes.RAST.CDS.4256.
- -> DNA replication in the cytosol_0. DNA replication, encoded by Pseudomonas_E_sp._S3_bc03__testmultiplegenomes.RAST.CDS.5471 or (Pseudomonas_E_sp._S3_bc03__testmultiplegenomes.RAST.CDS.3478 and Pseudomonas_E_sp._S3_bc03__testmultiplegenomes.RAST.CDS.802 and Pseudomonas_E_sp._S3_bc03__testmultiplegenomes.RAST.CDS.2721 and Pseudomonas_E_sp._S3_bc03__testmultiplegenomes.RAST.CDS.2719 and Pseudomonas_E_sp._S3_bc03__testmultiplegenomes.RAST.CDS.4873 and Pseudomonas_E_sp._S3_bc03__testmultiplegenomes.RAST.CDS.4587 and Pseudomonas_E_sp._S3_bc03__testmultiplegenomes.RAST.CDS.3568 and Pseudomonas_E_sp._S3_bc03__testmultiplegenomes.RAST.CDS.2310 and Pseudomonas_E_sp._S3_bc03__testmultiplegenomes.RAST.CDS.4675 and (Pseudomonas_E_sp._S3_bc03__testmultiplegenomes.RAST.CDS.1543 or Pseudomonas_E_sp._S3_bc03__testmultiplegenomes.RAST.CDS.1544) and Pseudomonas_E_sp._S3_bc03__testmultiplegenomes.RAST.CDS.1161 and Pseudomonas_E_sp._S3_bc03__testmultiplegenomes.RAST.CDS.1160 and Pseudomonas_E_sp._S3_bc03__testmultiplegenomes.RAST.CDS.807 and (Pseudomonas_E_sp._S3_bc03__testmultiplegenomes.RAST.CDS.2722 or Pseudomonas_E_sp._S3_bc03__testmultiplegenomes.RAST.CDS.2723)) or (Pseudomonas_E_sp._S3_bc03__testmultiplegenomes.RAST.CDS.5100 or Pseudomonas_E_sp._S3_bc03__testmultiplegenomes.RAST.CDS.5099) or Pseudomonas_E_sp._S3_bc03__testmultiplegenomes.RAST.CDS.1675 or Pseudomonas_E_sp._S3_bc03__testmultiplegenomes.RAST.CDS.3378.
- H2O + gly-asp-L <-> Glycine + L-Aspartate in the cytosol_0. aminopeptidase (EC 3.4.13.18), encoded by (Pseudomonas_E_sp._S3_bc03__testmultiplegenomes.RAST.CDS.252 or Pseudomonas_E_sp._S3_bc03__testmultiplegenomes.RAST.CDS.1560) or Pseudomonas_E_sp._S3_bc03__testmultiplegenomes.RAST.CDS.5484 or Pseudomonas_E_sp._S3_bc03__testmultiplegenomes.RAST.CDS.1674.
- H2O + Gly-Phe <-> Glycine + L-Phenylalanine in the cytosol_0. Gly-Phe aminopeptidase (EC 3.4.11.2), encoded by (Pseudomonas_E_sp._S3_bc03__testmultiplegenomes.RAST.CDS.252 or Pseudomonas_E_sp._S3_bc03__testmultiplegenomes.RAST.CDS.1560) or Pseudomonas_E_sp._S3_bc03__testmultiplegenomes.RAST.CDS.5484 or Pseudomonas_E_sp._S3_bc03__testmultiplegenomes.RAST.CDS.1674.
- H2O + L-alanylglycine <-> Glycine + L-Alanine in the cytosol_0. aminopeptidase (EC 3.4.13.18), encoded by (Pseudomonas_E_sp._S3_bc03__testmultiplegenomes.RAST.CDS.252 or Pseudomonas_E_sp._S3_bc03__testmultiplegenomes.RAST.CDS.1560) or Pseudomonas_E_sp._S3_bc03__testmultiplegenomes.RAST.CDS.5484 or Pseudomonas_E_sp._S3_bc03__testmultiplegenomes.RAST.CDS.1674.
- H2O + Gly-Tyr <-> Glycine + L-Tyrosine in the cytosol_0. Gly-Try aminopeptidase (EC 3.4.11.2), encoded by (Pseudomonas_E_sp._S3_bc03__testmultiplegenomes.RAST.CDS.1560 or Pseudomonas_E_sp._S3_bc03__testmultiplegenomes.RAST.CDS.252) or Pseudomonas_E_sp._S3_bc03__testmultiplegenomes.RAST.CDS.5484 or Pseudomonas_E_sp._S3_bc03__testmultiplegenomes.RAST.CDS.1674.
- H2O + Gly-Gln <-> Glycine + L-Glutamine in the cytosol_0. aminopeptidase (EC 3.4.13.18), encoded by (Pseudomonas_E_sp._S3_bc03__testmultiplegenomes.RAST.CDS.1560 or Pseudomonas_E_sp._S3_bc03__testmultiplegenomes.RAST.CDS.252) or Pseudomonas_E_sp._S3_bc03__testmultiplegenomes.RAST.CDS.5484 or Pseudomonas_E_sp._S3_bc03__testmultiplegenomes.RAST.CDS.1674.
- H2O + Gly-Cys <-> Glycine + L-Cysteine in the cytosol_0. Gly-Cys aminopeptidase (EC 3.4.11.2), encoded by (Pseudomonas_E_sp._S3_bc03__testmultiplegenomes.RAST.CDS.1560 or Pseudomonas_E_sp._S3_bc03__testmultiplegenomes.RAST.CDS.252) or Pseudomonas_E_sp._S3_bc03__testmultiplegenomes.RAST.CDS.5484 or Pseudomonas_E_sp._S3_bc03__testmultiplegenomes.RAST.CDS.1674.
- H2O + gly-glu-L <-> L-Glutamate + Glycine in the cytosol_0. methionyl aminopeptidase, encoded by (Pseudomonas_E_sp._S3_bc03__testmultiplegenomes.RAST.CDS.1560 or Pseudomonas_E_sp._S3_bc03__testmultiplegenomes.RAST.CDS.252) or Pseudomonas_E_sp._S3_bc03__testmultiplegenomes.RAST.CDS.5484 or Pseudomonas_E_sp._S3_bc03__testmultiplegenomes.RAST.CDS.1674.
- ATP + L-Glutamate + 10-Formyltetrahydrofolate -> ADP + Phosphate + H+ + 10-Formyl-THF-L-glutamate in the cytosol_0. 10-Formyltetrahydrofolate:L-glutamate ligase (ADP-forming) (EC 6.3.2.12, 6.3.2.17), encoded by Pseudomonas_E_sp._S3_bc03__testmultiplegenomes.RAST.CDS.705 and Pseudomonas_E_sp._S3_bc03__testmultiplegenomes.RAST.CDS.705.
- H2O + ala-L-glu-L <-> L-Glutamate + L-Alanine in the cytosol_0. methionyl aminopeptidase, encoded by (Pseudomonas_E_sp._S3_bc03__testmultiplegenomes.RAST.CDS.252 or Pseudomonas_E_sp._S3_bc03__testmultiplegenomes.RAST.CDS.1560) or Pseudomonas_E_sp._S3_bc03__testmultiplegenomes.RAST.CDS.5484 or Pseudomonas_E_sp._S3_bc03__testmultiplegenomes.RAST.CDS.1674.
- L-Glutamate + H+ + L-3-Cyanoalanine -> H2O + CO2 + gamma-Glutamyl-3-aminopropiononitrile in the cytosol_0. gamma glutamyltranspeptidase family protein (EC 2.3.2.2), encoded by Pseudomonas_E_sp._S3_bc03__testmultiplegenomes.RAST.CDS.5908 or Pseudomonas_E_sp._S3_bc03__testmultiplegenomes.RAST.CDS.5288 or Pseudomonas_E_sp._S3_bc03__testmultiplegenomes.RAST.CDS.3778.
- H2O + ala-L-Thr-L <-> L-Alanine + L-Threonine in the cytosol_0. methionyl aminopeptidase, encoded by (Pseudomonas_E_sp._S3_bc03__testmultiplegenomes.RAST.CDS.1560 or Pseudomonas_E_sp._S3_bc03__testmultiplegenomes.RAST.CDS.252) or Pseudomonas_E_sp._S3_bc03__testmultiplegenomes.RAST.CDS.5484 or Pseudomonas_E_sp._S3_bc03__testmultiplegenomes.RAST.CDS.1674.
- H2O + Ala-Gln <-> L-Alanine + L-Glutamine in the cytosol_0. aminopeptidase (EC 3.4.13.18), encoded by (Pseudomonas_E_sp._S3_bc03__testmultiplegenomes.RAST.CDS.252 or Pseudomonas_E_sp._S3_bc03__testmultiplegenomes.RAST.CDS.1560) or Pseudomonas_E_sp._S3_bc03__testmultiplegenomes.RAST.CDS.5484 or Pseudomonas_E_sp._S3_bc03__testmultiplegenomes.RAST.CDS.1674.
- H2O + ala-L-asp-L <-> L-Alanine + L-Aspartate in the cytosol_0. aminopeptidase (EC 3.4.13.18), encoded by (Pseudomonas_E_sp._S3_bc03__testmultiplegenomes.RAST.CDS.1560 or Pseudomonas_E_sp._S3_bc03__testmultiplegenomes.RAST.CDS.252) or Pseudomonas_E_sp._S3_bc03__testmultiplegenomes.RAST.CDS.5484 or Pseudomonas_E_sp._S3_bc03__testmultiplegenomes.RAST.CDS.1674.
- H2O + Ala-His <-> L-Alanine + L-Histidine in the cytosol_0. aminopeptidase (EC 3.4.13.18), encoded by (Pseudomonas_E_sp._S3_bc03__testmultiplegenomes.RAST.CDS.252 or Pseudomonas_E_sp._S3_bc03__testmultiplegenomes.RAST.CDS.1560) or Pseudomonas_E_sp._S3_bc03__testmultiplegenomes.RAST.CDS.5484 or Pseudomonas_E_sp._S3_bc03__testmultiplegenomes.RAST.CDS.1674.
- H2O + H+ + met-L-ala-L <-> L-Alanine + L-Methionine in the cytosol_0. methionyl aminopeptidase, encoded by (Pseudomonas_E_sp._S3_bc03__testmultiplegenomes.RAST.CDS.1560 or Pseudomonas_E_sp._S3_bc03__testmultiplegenomes.RAST.CDS.252) or Pseudomonas_E_sp._S3_bc03__testmultiplegenomes.RAST.CDS.5484 or Pseudomonas_E_sp._S3_bc03__testmultiplegenomes.RAST.CDS.1674.
- H2O + L-Methionine + trdox <-> trdrd + L-Methionine (R)-S-oxide in the cytosol_0. L methionine thioredoxin disulfide S oxidoreductase L methionine R S oxide forming (EC 1.8.4.14), encoded by Pseudomonas_E_sp._S3_bc03__testmultiplegenomes.RAST.CDS.4735.
- H2S2O3 + O-Acetyl-L-serine + trdrd -> Acetate + H+ + Sulfite + L-Cysteine + trdox in the cytosol_0. O3 acetyl L serine thiosulfate 2 amino 2 carboxyethyltransferase reducing L cysteine forming (EC 2.5.1.47, 2.5.1.49), encoded by Pseudomonas_E_sp._S3_bc03__testmultiplegenomes.RAST.CDS.1245.
- 3-phosphoadenylylsulfate + glutaredoxin (reduced) <-> Adenosine 3-5-bisphosphate + H+ + Sulfite + glutaredoxin (oxidized) in the cytosol_0. phosphoadenylyl-sulfate reductase (glutaredoxin) (EC 1.8.4.8), encoded by Pseudomonas_E_sp._S3_bc03__testmultiplegenomes.RAST.CDS.2375.
- H2O + Adenosine 3-5-bisphosphate -> Phosphate + AMP in the cytosol_0. Adenosine 3 5 bisphosphate 3 phosphohydrolase (EC 3.1.3.7), encoded by Pseudomonas_E_sp._S3_bc03__testmultiplegenomes.RAST.CDS.2424.
- UDP + glutaredoxin (reduced) <-> H2O + dUDP + glutaredoxin (oxidized) in the cytosol_0. ribonucleoside-diphosphate reductase (UDP) (glutaredoxin), encoded by Pseudomonas_E_sp._S3_bc03__testmultiplegenomes.RAST.CDS.2375.
- GDP + glutaredoxin (reduced) <-> H2O + dGDP + glutaredoxin (oxidized) in the cytosol_0. ribonucleoside-diphosphate reductase (GDP) (glutaredoxin), encoded by Pseudomonas_E_sp._S3_bc03__testmultiplegenomes.RAST.CDS.2375.
- H2O + trdox + Peptide-L-methionine <-> trdrd + Peptide-L-methionine (R)-S-oxide in the cytosol_0. peptide-methionine:thioredoxin-disulfide S-oxidoreductase (EC 1.8.4.12), encoded by Pseudomonas_E_sp._S3_bc03__testmultiplegenomes.RAST.CDS.4729 or Pseudomonas_E_sp._S3_bc03__testmultiplegenomes.RAST.CDS.3916.
- APS + trdrd -> AMP + H+ + Sulfite + trdox in the cytosol_0. AMP sulfite thioredoxin disulfide oxidoreductaseadenosine 5 phosphosulfate forming (EC 1.8.4.10), encoded by Pseudomonas_E_sp._S3_bc03__testmultiplegenomes.RAST.CDS.854.
- H2O2 + trdrd -> 2 H2O + trdox in the cytosol_0. hydrogen peroxide reductase (thioredoxin) (EC 1.11.1.-), encoded by Pseudomonas_E_sp._S3_bc03__testmultiplegenomes.RAST.CDS.1291.
- H2O + Gly-Met <-> Glycine + L-Methionine in the cytosol_0. aminopeptidase (EC 3.4.13.18), encoded by (Pseudomonas_E_sp._S3_bc03__testmultiplegenomes.RAST.CDS.1560 or Pseudomonas_E_sp._S3_bc03__testmultiplegenomes.RAST.CDS.252) or Pseudomonas_E_sp._S3_bc03__testmultiplegenomes.RAST.CDS.5484 or Pseudomonas_E_sp._S3_bc03__testmultiplegenomes.RAST.CDS.1674.
- H2O + Gly-Leu <-> Glycine + L-Leucine in the cytosol_0. Gly-Leu aminopeptidase (EC 3.4.11.2), encoded by (Pseudomonas_E_sp._S3_bc03__testmultiplegenomes.RAST.CDS.252 or Pseudomonas_E_sp._S3_bc03__testmultiplegenomes.RAST.CDS.1560) or Pseudomonas_E_sp._S3_bc03__testmultiplegenomes.RAST.CDS.5484 or Pseudomonas_E_sp._S3_bc03__testmultiplegenomes.RAST.CDS.1674.
- H2O + gly-asn-L <-> Glycine + L-Asparagine in the cytosol_0. methionyl aminopeptidase, encoded by (Pseudomonas_E_sp._S3_bc03__testmultiplegenomes.RAST.CDS.1560 or Pseudomonas_E_sp._S3_bc03__testmultiplegenomes.RAST.CDS.252) or Pseudomonas_E_sp._S3_bc03__testmultiplegenomes.RAST.CDS.5484 or Pseudomonas_E_sp._S3_bc03__testmultiplegenomes.RAST.CDS.1674.
- O2 + L-Phenylalanine + Tetrahydrobiopterin -> L-Tyrosine + 4a-Hydroxytetrahydrobiopterin in the cytosol_0. L phenylalanine tetrahydrobiopterin oxygen oxidoreductase4 hydroxylating (EC 1.14.16.1), encoded by Pseudomonas_E_sp._S3_bc03__testmultiplegenomes.RAST.CDS.1145.
- 4a-Hydroxytetrahydrobiopterin <-> H2O + Dihydrobiopterin in the cytosol_0. 4a-hydroxytetrahydrobiopterin hydro-lyase (EC 4.2.1.96), encoded by Pseudomonas_E_sp._S3_bc03__testmultiplegenomes.RAST.CDS.1146.
- H2O + ATP + GTP + Sulfate -> Phosphate + PPi + GDP + H+ + APS in the cytosol_0. Sulfate adenyltransferase, encoded by Pseudomonas_E_sp._S3_bc03__testmultiplegenomes.RAST.CDS.1796 and Pseudomonas_E_sp._S3_bc03__testmultiplegenomes.RAST.CDS.1795.
- 12-methyl-3-hydroxy-tetra-decanoyl-ACP <-> H2O + 12-methyl-trans-tetra-dec-2-enoyl-ACP in the cytosol_0. 12-methyl-3-hydroxy-tetra-decanoyl-ACP hydro-lyase (EC 4.2.1.0), encoded by Pseudomonas_E_sp._S3_bc03__testmultiplegenomes.RAST.CDS.4522.
- NADH + H+ + 12-methyl-trans-tetra-dec-2-enoyl-ACP -> NAD + 12-methyl-tetra-decanoyl-ACP in the cytosol_0. 12-methyl-trans-tetra-dec-2-enoyl-ACP:NAD+ oxidoreductase (A-specific) (EC 1.3.1.0), encoded by Pseudomonas_E_sp._S3_bc03__testmultiplegenomes.RAST.CDS.5460.
- H2O + Bis(5'-adenosyl) pentaphosphate <-> ATP + ADP in the cytosol_0. P1 P5 bis5 adenosylpentaphosphate nucleotidohydrolase ATP forming (EC 3.6.1.61), encoded by Pseudomonas_E_sp._S3_bc03__testmultiplegenomes.RAST.CDS.3390.
- 8-methyl-3-hydroxy-decanoyl-ACP <-> H2O + 8-methyl-trans-dec-2-enoyl-ACP in the cytosol_0. 8-methyl-3-hydroxy-decanoyl-ACP hydro-lyase (EC 4.2.1.0), encoded by Pseudomonas_E_sp._S3_bc03__testmultiplegenomes.RAST.CDS.4522.
- NADH + H+ + 8-methyl-trans-dec-2-enoyl-ACP -> NAD + 8-methyl-decanoyl-ACP in the cytosol_0. 8-methyl-trans-dec-2-enoyl-ACP:NAD+ oxidoreductase (A-specific) (EC 1.3.1.0), encoded by Pseudomonas_E_sp._S3_bc03__testmultiplegenomes.RAST.CDS.5460.
- S-Adenosyl-L-methionine + Tetrahydropteroyltri-L-glutamate -> S-Adenosyl-homocysteine + H+ + 5-Methyltetrahydropteroyltri-L-glutamate in the cytosol_0. Methyltransferase (EC 2.1.1.-), encoded by Pseudomonas_E_sp._S3_bc03__testmultiplegenomes.RAST.CDS.264.
- ATP + 1,2-Diacyl-sn-glycerol ditetradec-7-enoyl -> ADP + 1,2-ditetradec-7-enoyl-sn-glycerol 3-phosphate in the cytosol_0. diacylglycerol kinase (n-C14:1) (EC 2.7.1.107), encoded by Pseudomonas_E_sp._S3_bc03__testmultiplegenomes.RAST.CDS.1483.
- CTP + 1,2-ditetradec-7-enoyl-sn-glycerol 3-phosphate -> PPi + H+ + CDP-1,2-ditetradec-7-enoylglycerol in the cytosol_0. CDP-diacylglycerol synthetase (n-C14:1) (EC 2.7.7.41), encoded by Pseudomonas_E_sp._S3_bc03__testmultiplegenomes.RAST.CDS.1554.
- ATP + 1,2-Dianteisoheptadecanoyl-sn-glycerol <-> ADP + 1,2-dianteisoheptadecanoyl-sn-glycerol 3-phosphate in the cytosol_0. anteisoheptadecanoyl-Diacylglycerol kinase (EC 2.7.1.107), encoded by Pseudomonas_E_sp._S3_bc03__testmultiplegenomes.RAST.CDS.1483.
- CTP + 1,2-dianteisoheptadecanoyl-sn-glycerol 3-phosphate -> PPi + H+ + CDP-1,2-dianteisoheptadecanoylglycerol in the cytosol_0. anteisoheptadecanoyl-phosphatidate cytidylyltransferase (EC 2.7.7.41), encoded by Pseudomonas_E_sp._S3_bc03__testmultiplegenomes.RAST.CDS.1554.
- 5-methyl-3-hydroxy-hexanoyl-ACP <-> H2O + 5-methyl-trans-hex-2-enoyl-ACP in the cytosol_0. 5-methyl-3-hydroxy-hexanoyl-ACP hydro-lyase (EC 4.2.1.0), encoded by Pseudomonas_E_sp._S3_bc03__testmultiplegenomes.RAST.CDS.1548 or Pseudomonas_E_sp._S3_bc03__testmultiplegenomes.RAST.CDS.4522.
- NADH + H+ + 5-methyl-trans-hex-2-enoyl-ACP -> NAD + 5-methyl-hexanoyl-ACP in the cytosol_0. 5-methyl-trans-hex-2-enoyl-ACP:NAD+ oxidoreductase (A-specific) (EC 1.3.1.0), encoded by Pseudomonas_E_sp._S3_bc03__testmultiplegenomes.RAST.CDS.5460.
- O2 + FMNH2 + Sulfoacetate -> H2O + Glyoxalate + FMN + H+ + Sulfite in the cytosol_0. FMNH2-dependent monooxygenase (sulfoacetate), encoded by Pseudomonas_E_sp._S3_bc03__testmultiplegenomes.RAST.CDS.995 or Pseudomonas_E_sp._S3_bc03__testmultiplegenomes.RAST.CDS.3099.
- H2O + D-O-Phosphoserine -> Phosphate + D-Serine in the cytosol_0. D-O-Phosphoserine phosphohydrolase (EC 3.1.3.3), encoded by Pseudomonas_E_sp._S3_bc03__testmultiplegenomes.RAST.CDS.5550.
- 7-methyl-3-hydroxy-octanoyl-ACP <-> H2O + 7-methyl-trans-oct-2-enoyl-ACP in the cytosol_0. 7-methyl-3-hydroxy-octanoyl-ACP hydro-lyase (EC 4.2.1.0), encoded by Pseudomonas_E_sp._S3_bc03__testmultiplegenomes.RAST.CDS.1548 or Pseudomonas_E_sp._S3_bc03__testmultiplegenomes.RAST.CDS.4522.
- NADH + H+ + 7-methyl-trans-oct-2-enoyl-ACP -> NAD + 7-methyl-octanoyl-ACP in the cytosol_0. 7-methyl-trans-oct-2-enoyl-ACP:NAD+ oxidoreductase (A-specific) (EC 1.3.1.0), encoded by Pseudomonas_E_sp._S3_bc03__testmultiplegenomes.RAST.CDS.5460.
- 2 GSH + H+ + Arsenate <-> H2O + Oxidized glutathione + Arsenite in the cytosol_0. arsenate reductase, encoded by Pseudomonas_E_sp._S3_bc03__testmultiplegenomes.RAST.CDS.4481.
- H2O + ATP + Selenomethionine -> Phosphate + PPi + H+ + Se-Adenosylselenomethionine in the cytosol_0. ATP L selenomethione S adenosyltransferase (EC 2.5.1.6), encoded by Pseudomonas_E_sp._S3_bc03__testmultiplegenomes.RAST.CDS.3234.
- O2 + L-Malate -> H2O2 + Oxaloacetate in the cytosol_0. (S)-Malate:oxygen oxidoreductase (EC 1.1.3.3), encoded by Pseudomonas_E_sp._S3_bc03__testmultiplegenomes.RAST.CDS.3826 or Pseudomonas_E_sp._S3_bc03__testmultiplegenomes.RAST.CDS.430.
- NAD + TTP -> NADP + H+ + dTDP in the cytosol_0. NAD kinase (dTTP) (EC 2.7.1.23), encoded by Pseudomonas_E_sp._S3_bc03__testmultiplegenomes.RAST.CDS.5479.
- 24 UDP-N-acetylglucosamine + Palmitoyllipoteichoic acid (n=24), linked, unsubstituted <-> 24 UDP + Palmitoyllipoteichoic acid (n=24), linked, N-acetyl-D-glucosamine in the cytosol_0. palmitoyl-lipoteichoic acid synthesis (n=24), linked, N-acetylglucosamine substituted (EC 2.7.8.-), encoded by Pseudomonas_E_sp._S3_bc03__testmultiplegenomes.RAST.CDS.4703.
- H2O + gly-pro-L -> Glycine + L-Proline in the cytosol_0. methionyl aminopeptidase, encoded by (Pseudomonas_E_sp._S3_bc03__testmultiplegenomes.RAST.CDS.1560 or Pseudomonas_E_sp._S3_bc03__testmultiplegenomes.RAST.CDS.252) or Pseudomonas_E_sp._S3_bc03__testmultiplegenomes.RAST.CDS.5484 or Pseudomonas_E_sp._S3_bc03__testmultiplegenomes.RAST.CDS.1674.
- L-Proline + Ubiquinone-8 -> H+ + 1-Pyrroline-5-carboxylate + Ubiquinol-8 in the cytosol_0. proline oxidase (EC 1.5.1.2), encoded by Pseudomonas_E_sp._S3_bc03__testmultiplegenomes.RAST.CDS.2242.
- ATP + CoA + fa4 -> PPi + AMP + fa4coa in the cytosol_0. FACOAL150(anteiso) (EC 6.2.1.3), encoded by Pseudomonas_E_sp._S3_bc03__testmultiplegenomes.RAST.CDS.4529 or Pseudomonas_E_sp._S3_bc03__testmultiplegenomes.RAST.CDS.4257 or Pseudomonas_E_sp._S3_bc03__testmultiplegenomes.RAST.CDS.4256.
- (R)-3-Hydroxyacyl-[acyl-carrier protein] <-> H2O + But-2-enoyl-[acyl-carrier protein] in the cytosol_0. 3-hydroxyacyl-[acyl-carrier-protein] dehydratase (n-C4:0) (EC 4.2.1.58), encoded by Pseudomonas_E_sp._S3_bc03__testmultiplegenomes.RAST.CDS.4522.
- ATP + 1,2-Diisopentadecanoyl-sn-glycerol <-> ADP + 1,2-diisopentadecanoyl-sn-glycerol 3-phosphate in the cytosol_0. isopentadecanoyl-Diacylglycerol kinase (EC 2.7.1.107), encoded by Pseudomonas_E_sp._S3_bc03__testmultiplegenomes.RAST.CDS.1483.
- CTP + 1,2-diisopentadecanoyl-sn-glycerol 3-phosphate -> PPi + H+ + CDP-1,2-diisopentadecanoylglycerol in the cytosol_0. isopentadecanoyl-phosphatidate cytidylyltransferase (EC 2.7.7.41), encoded by Pseudomonas_E_sp._S3_bc03__testmultiplegenomes.RAST.CDS.1554.
- ATP + heptosyl-heptosyl-kdo2-lipidA -> ADP + 4 H+ + phospho-heptosyl-heptosyl-kdo2-lipidA in the cytosol_0. LPS heptose kinase I (LPS core synthesis), encoded by Pseudomonas_E_sp._S3_bc03__testmultiplegenomes.RAST.CDS.2219.
- ADP-L-glycero-D-manno-heptose + phospho-heptosyl-heptosyl-kdo2-lipidA -> heptosyl-phospho-heptosyl-heptosyl-kdo2-lipidA + ADP in the cytosol_0. heptosyltransferase III (LPS core synthesis), encoded by unknown gene.
- heptosyl-phospho-heptosyl-heptosyl-kdo2-lipidA + ATP -> phospho-heptosyl-phospho-heptosyl-heptosyl-kdo2-lipidA + ADP + H+ in the cytosol_0. LPS heptose kinase II (LPS core synthesis), encoded by unknown gene.
- CMP-KDO + phospho-heptosyl-phospho-heptosyl-heptosyl-kdo2-lipidA -> CMP + kdo-phospho-heptosyl-phospho-heptosyl-heptosyl-kdo2-lipidA + H+ in the cytosol_0. 3-deoxy-D-manno-octulosonic acid transferase III (LPS core biosynthesis), encoded by unknown gene.
- kdo-phospho-heptosyl-phospho-heptosyl-heptosyl-kdo2-lipidA + 4 H+ + dTDP-rhamnose -> dTDP + inner core oligosaccharide lipid A in the cytosol_0. rhamnosyltransferase I (LPS core biosynthesis), encoded by unknown gene.
- UDP-glucose + inner core oligosaccharide lipid A -> 4 H+ + glucosyl-inner core oligosaccharide lipid A + UDP in the cytosol_0. glucosyltransferase I (LPS core synthesis), encoded by unknown gene.
- glucosyl-inner core oligosaccharide lipid A + UDP-glucose -> UDP + galactosyl-glucosyl-inner core oligosaccharide lipid A in the cytosol_0. galactosyltransferase I (LPS core synthesis), encoded by unknown gene.
- UDP-glucose + galactosyl-glucosyl-inner core oligosaccharide lipid A -> glucosyl-galactosyl-glucosyl-inner core oligosaccharide lipid A + UDP in the cytosol_0. glucosyltransferase II (LPS core synthesis), encoded by unknown gene.
- UDP-glucose + glucosyl-galactosyl-glucosyl-inner core oligosaccharide lipid A -> glucosyl-glucosyl-galactosyl-glucosyl-inner core oligosaccharide lipid A + UDP in the cytosol_0. glucosyltransferase III (LPS core synthesis), encoded by unknown gene.
- glucosyl-glucosyl-galactosyl-glucosyl-inner core oligosaccharide lipid A + ADP-L-glycero-D-manno-heptose -> ADP + core oligosaccharide lipid A in the cytosol_0. heptosyltransferase IV (LPS core synthesis), encoded by unknown gene.
- 24 UDP-N-acetylglucosamine + Anteisopentadecanoyllipoteichoic acid (n=24), linked, unsubstituted <-> 24 UDP + Anteisopentadecanoyllipoteichoic acid (n=24), linked, N-acetyl-D-glucosamine in the cytosol_0. anteisopentadecanoyl-lipoteichoic acid synthesis (n=24), linked, N-acetylglucosamine substituted (EC 2.7.8.-), encoded by Pseudomonas_E_sp._S3_bc03__testmultiplegenomes.RAST.CDS.4703.
- ATP + 1,2-Diacyl-sn-glycerol dihexadecanoyl -> ADP + 1,2-dihexadecanoyl-sn-glycerol 3-phosphate in the cytosol_0. diacylglycerol kinase (n-C16:0) (EC 2.7.1.107), encoded by Pseudomonas_E_sp._S3_bc03__testmultiplegenomes.RAST.CDS.1483.
- CTP + 1,2-dihexadecanoyl-sn-glycerol 3-phosphate -> PPi + H+ + CDP-1,2-dihexadecanoylglycerol in the cytosol_0. CDP-diacylglycerol synthetase (n-C16:0) (EC 2.7.7.41), encoded by Pseudomonas_E_sp._S3_bc03__testmultiplegenomes.RAST.CDS.1554.
- NADH + H+ + 14-methyl-trans-pentadec-2-enoyl-ACP -> NAD + 14-methyl-pentadecanoyl-ACP in the cytosol_0. 14-methyl-trans-pentadec-2-enoyl-ACP:NAD+ oxidoreductase (A-specific) (EC 1.3.1.0), encoded by Pseudomonas_E_sp._S3_bc03__testmultiplegenomes.RAST.CDS.5460.
- ATP + NH3 + Undecaprenyl-diphospho-N-acetylmuramoyl-(N-acetylglucosamine)-L-alanyl-D-glutamyl-L-lysyl-D-alanyl-D-alanine -> ADP + Phosphate + H+ + Undecaprenyl-diphospho-N-acetylmuramoyl-(N-acetylglucosamine)-L-alanyl-D-glutaminyl-L-lysyl-D-alanyl-D-alanine in the cytosol_0. Undecaprenyl-diphospho-N-acetylmuramoyl-(N-acetylglucosamine)- (EC 6.3.1.2), encoded by Pseudomonas_E_sp._S3_bc03__testmultiplegenomes.RAST.CDS.2366.
- NADH + H+ + 10-methyl-trans-undec-2-enoyl-ACP -> NAD + 10-methyl-undecanoyl-ACP in the cytosol_0. 10-methyl-trans-undec-2-enoyl-ACP:NAD+ oxidoreductase (A-specific) (EC 1.3.1.0), encoded by Pseudomonas_E_sp._S3_bc03__testmultiplegenomes.RAST.CDS.5460.